One subsystem of AGORA2 Helicobacter pylori Hp H 24c, a genome-scale metabolic model of Helicobacter pylori Hp H 24c, version 2.01: 11 reactions and 19 genes.
Reactions are grouped by the subsystem they have in other AGORA2 strains.

1. Amide hydrolase
   Amide + H2O <-> R total + Ammonium  (cytoplasm)
   Genes: AYS49_RS04000

2. cyclic 2,3-diphosphoglycerate synthase
   2,3-bisphosphonato-D-glycerate(5-) + ATP + H+ <-> ADP + Cyclic 2,3-bisphospho-D-glycerate + phosphate  (cytoplasm)
   Genes: AYS49_RS02455

3. D-Glyceraldehyde 3-phosphate phosphatase
   L-arginine + Glyceraldehyde 3-phosphate <-> H+ + L-N2-(2-Carboxyethyl)arginine + phosphate  (cytoplasm)
   Genes: WP_000346452.1 or AYS49_RS03470

4. Carboxylic Acid Dissociation, EC 4.2.1.1
   CO2 + H2O <-> H+ + Bicarbonate  (cytoplasm)
   Genes: WP_001879025.1 or AYS49_RS00385 or AYS49_RS06035 or WP_001879301.1 or WP_000650235.1

5. S-Adenosyl-L-Methionine:tRNA Guanine N7-Methyltransferase;, EC 2.1.1.33
   tRNA-Containing-N7-Methylguanine + S-Adenosyl-L-homocysteine + H+ <-> tRNA-Guanine + S-Adenosyl-L-methionine  (cytoplasm)
   Genes: WP_000278652.1 or WP_001911065.1

6. Aminoacyl-tRNA Aminoacylhydrolase, EC 3.1.1.29
   N-Substituted-Aminoacyl-tRNA + H2O -> N-Substituted-Amino-Acid + tRNA  (cytoplasm)
   Genes: AYS49_RS02705

7. alcohol:NAD+ oxidoreductase
   2-Hydroxymethylnaphthalene + NAD+ <-> 2-Naphthaldehyde + H+ + NADH  (cytoplasm)
   Genes: AYS49_RS04330 or AYS49_RS07935

8. alcohol:NAD+ oxidoreductase
   1-Hydroxymethylnaphthalene + NAD+ <-> 1-Naphthaldehyde + H+ + NADH  (cytoplasm)
   Genes: AYS49_RS07935 or AYS49_RS04330

9. primary_alcohol:NAD+ oxidoreductase
   Primary alcohol + NAD+ <-> Aldehyde + H+ + NADH  (cytoplasm)
   Genes: AYS49_RS07935 or AYS49_RS04330

10. Peroxidase (Multiple Substrates), EC 1.11.1.21, 1.11.1.6, 1.11.1.7
   Hydrogen peroxide + methanol -> formaldehyde + 2 H2O  (cytoplasm)
   Genes: AYS49_RS02615 or WP_000247319.1 or AYS49_RS05510 or WP_000719599.1 or WP_000961638.1

11. Secondary_alcohol:NAD+ oxidoreductase
   Secondary alcohol + NAD+ <-> H+ + Ketone + NADH  (cytoplasm)
   Genes: AYS49_RS07935 or AYS49_RS04330

Subsystem: Miscellaneous